Nitrogen metabolism - Alteromonas mediterranea UM7
KEGG pathway amai00910
Organism: Alteromonas mediterranea UM7 (Prokaryotes > Bacteria > other Gammaproteobacteria > Alteromonas)
Derived from the reference map by orthology, which does not show that the pathway is active here.
Class: Metabolism > Energy metabolism

[Assimilatory nitrate reduction, nitrate => ammonia (module M00531, partly present)]
(1) Nitrate <=> Nitrite. Nitrite + Acceptor + H2O <=> Nitrate + Reduced acceptor (R00798, EC 1.7.99.-). Catalysed by assimilatory nitrate reductase catalytic subunit: I635_03300.
(2) Nitrite => Ammonia. Ammonia + 3 NAD+ + 2 H2O <=> Nitrite + 3 NADH + 3 H+ (R00787, EC 1.7.1.15). Catalysed by nitrite reductase (NADH) large subunit: I635_03290; nitrite reductase (NADH) small subunit: I635_03295.

[Further reactions]
  Ammonia => L-Glutamine. ATP + L-Glutamate + Ammonia <=> ADP + Orthophosphate + L-Glutamine (R00253, EC 6.3.1.2). Catalysed by glutamine synthetase: I635_15875.
  L-Glutamate <=> Ammonia. L-Glutamate + NAD+ + H2O <=> 2-Oxoglutarate + Ammonia + NADH + H+ (R00243, EC 1.4.1.2). Catalysed by glutamate dehydrogenase: I635_10740.
  L-Glutamate <=> Ammonia. L-Glutamate + NADP+ + H2O <=> 2-Oxoglutarate + Ammonia + NADPH + H+ (R00248, EC 1.4.1.13, 1.4.1.4). Catalysed by glutamate dehydrogenase (NADP+): I635_14605, I635_09855; glutamate synthase (NADPH) large chain: gltB (I635_15675); glutamate synthase (NADPH) small chain: gltD (I635_15680).
  L-Glutamine => L-Glutamate. 2 L-Glutamate + NADP+ <=> L-Glutamine + 2-Oxoglutarate + NADPH + H+ (R00114, EC 1.4.1.13). Catalysed by glutamate synthase (NADPH) large chain: gltB; glutamate synthase (NADPH) small chain: gltD.
  CO2 => HCO3-. HCO3- + H+ <=> CO2 + H2O (R10092, EC 4.2.1.1). Catalysed by carbonic anhydrase: I635_05420.
  HCO3- + Cyanate => Carbamate. Cyanate + H+ + HCO3- <=> CO2 + Carbamate (R03546, EC 4.2.1.104). Catalysed by cyanate lyase: I635_07785.

[Other genes on the map]
  I635_03320: nitrate/sulfonate/bicarbonate ABC transporter substrate-binding protein [K15576]
  I635_03325: nitrate ABC transporter permease [K15577]
  I635_03330: nitrate transport ATP-binding subunits C and D [K15578; EC 7.3.2.4]
